One subsystem of AGORA2 Streptococcus agalactiae FSL S3 608, a genome-scale metabolic model of Streptococcus agalactiae FSL S3 608, version 2.01: 18 reactions and 2 genes.

- L-alanyl-L-aspartate + H2O <=> L-alanine + L-aspartate in the cytosol. Hydrolysis of L-alanyl-L-aspartate (EC 3.4.11.23), encoded by SAG0017_RS0102295 or SAG0017_RS0107155.
- L-alanyl-L-glutamine + H2O <=> L-alanine + L-glutamine in the cytosol. Hydrolysis of L-alanyl-L-glutamine (EC 3.4.11.23), encoded by SAG0017_RS0102295 or SAG0017_RS0107155.
- L-alanyl-L-glutamate + H2O <=> L-alanine + L-glutamate in the cytosol. Hydrolysis of L-alanyl-L-glutamate (EC 3.4.11.23), encoded by SAG0017_RS0102295 or SAG0017_RS0107155.
- L-alanylglycine + H2O <=> L-alanine + Glycine in the cytosol. Hydrolysis of L-alanylglycine (EC 3.4.11.23), encoded by SAG0017_RS0102295 or SAG0017_RS0107155.
- L-alanyl-L-histidine + H2O <=> L-alanine + L-histidine in the cytosol. Hydrolysis of L-alanyl-L-histidine (EC 3.4.11.23), encoded by SAG0017_RS0102295 or SAG0017_RS0107155.
- L-alanyl-L-leucine + H2O <=> L-alanine + L-leucine in the cytosol. Hydrolysis of L-alanyl-L-leucine (EC 3.4.11.23), encoded by SAG0017_RS0102295 or SAG0017_RS0107155.
- L-alanyl-L-threonine + H2O <=> L-alanine + L-threonine in the cytosol. Hydrolysis of L-alanyl-L-threonine (EC 3.4.11.23), encoded by SAG0017_RS0102295 or SAG0017_RS0107155.
- H2O + L-methionyl-L-alanine <=> L-alanine + L-methionine in the cytosol. Hydrolysis of L-methionyl-L-alanine (EC 3.4.11.23), encoded by SAG0017_RS0102295 or SAG0017_RS0107155.
- Glycyl-L-methionine + H2O <=> Glycine + L-methionine in the cytosol. Hydrolysis of Glycyl-L-methionine (EC 3.4.11.23), encoded by SAG0017_RS0102295 or SAG0017_RS0107155.
- Glycyl-L-asparagine + H2O <=> L-asparagine + Glycine in the cytosol. Hydrolysis of Glycyl-L-asparagine (EC 3.4.11.23), encoded by SAG0017_RS0102295 or SAG0017_RS0107155.
- Glycyl-L-aspartate + H2O <=> L-aspartate + Glycine in the cytosol. Hydrolysis of Glycyl-L-aspartate (EC 3.4.11.23), encoded by SAG0017_RS0102295 or SAG0017_RS0107155.
- Glycyl-L-glutamine + H2O <=> L-glutamine + Glycine in the cytosol. Hydrolysis of Glycyl-L-glutamine (EC 3.4.11.23), encoded by SAG0017_RS0102295 or SAG0017_RS0107155.
- Glycyl-L-glutamate + H2O <=> L-glutamate + Glycine in the cytosol. Hydrolysis of Glycyl-L-glutamate (EC 3.4.11.23), encoded by SAG0017_RS0102295 or SAG0017_RS0107155.
- Glycylleucine + H2O <=> Glycine + L-leucine in the cytosol. Hydrolysis of Glycylleucine (EC 3.4.11.2), encoded by SAG0017_RS0102295 or SAG0017_RS0107155.
- Glycylphenylalanine + H2O <=> Glycine + L-phenylalanine in the cytosol. Hydrolysis of Glycylphenylalanine (EC 3.4.11.2), encoded by SAG0017_RS0102295 or SAG0017_RS0107155.
- Glycylproline + H2O <=> Glycine + L-proline in the cytosol. Hydrolysis of Prolylglycine (EC 3.4.13.18), encoded by SAG0017_RS0102295 or SAG0017_RS0107155.
- Glycyl-L-tyrosine + H2O <=> Glycine + L-tyrosine in the cytosol. Hydrolysis of Glycyl-L-tyrosine (EC 3.4.11.23), encoded by SAG0017_RS0102295 or SAG0017_RS0107155.
- Gly-Cys + H2O => L-cysteine + Glycine in the cytosol. Gly-Cys aminopeptidase, encoded by SAG0017_RS0102295 or SAG0017_RS0107155.

Genes: SAG0017_RS0102295, SAG0017_RS0107155

Subsystem: Peptide metabolism